D-Glutamine and D-glutamate metabolism in Treponema succinifaciens (metagenomic species pangenome msp_0905c)
Subsystem of Gut microbiome atlas model msp_0905c, a genome-scale metabolic model of Treponema succinifaciens (metagenomic species pangenome msp_0905c). It holds 4 reactions.
The model file names no subsystems; reactions are grouped by the subsystem or pathway that their identifiers have in BiGG, VMH, KEGG or MetaCyc, so a group may be only a fragment of its pathway.

1. L-Glutamate racemase, EC 5.1.1.3
   L-Glutamate <=> D-Glutamate  (cytosol)

2. UDP-N-acetylmuramoyl-L-alanine:D-glutamate ligase(ADP-forming), EC 6.3.2.9
   ATP + D-Glutamate + UDP-N-acetylmuramoyl-L-alanine => ADP + Phosphate + H+ + UDP-N-acetylmuramoyl-L-alanyl-D-glutamate  (cytosol)

3. D-Glutamine amidohydrolase, EC 3.5.1.2, 3.5.1.35, 3.5.1.38
   H2O + D-Glutamine => NH3 + D-Glutamate  (cytosol)

4. UDP-N-acetylmuramate:L-alanine ligase (ADP-forming), EC 6.3.2.8
   ATP + L-Alanine + UDP-MurNAc => ADP + Phosphate + H+ + UDP-N-acetylmuramoyl-L-alanine  (cytosol)